Inorganic Ion Transport and Metabolism in Rhizobium leguminosarum bv. trifolii WSM1689
Subsystem of KBase model GCF_000517605.1, a genome-scale metabolic model of Rhizobium leguminosarum bv. trifolii WSM1689. It holds 13 reactions and 25 genes.
The model file names no subsystems; reactions are grouped by the subsystem or pathway that their identifiers have in BiGG, VMH, KEGG or MetaCyc, so a group may be only a fragment of its pathway.

1. nitrite transport in via proton symport, reversible (rxn05625_c0)
   H+ [extracellular space] + Nitrite [extracellular space] <-> H+ [cytosol] + Nitrite [cytosol]
   Genes: RLEG3_RS28095 and RLEG3_RS08040

2. Cadmium-translocating P-type ATPase (rxn05516_c0), EC 3.6.3.3, 3.6.3.46, 3.A.3.-.-
   H2O [cytosol] + ATP [cytosol] + Cd2+ [cytosol] -> ADP [cytosol] + Phosphate [cytosol] + H+ [cytosol] + Cd2+ [extracellular space]
   Genes: RLEG3_RS19280 and RLEG3_RS28050

3. FMNH2-dependent monooxygenase (sulfoacetate) (rxn08471_c0)
   O2 + FMNH2 + Sulfoacetate -> H2O + Glyoxalate + FMN + H+ + Sulfite  (cytosol)
   Genes: RLEG3_RS11740 and RLEG3_RS31375

4. phosphate-transporting ATPase (rxn05145_c0), EC 3.6.3.27, 3.A.1.7.-, 7.3.2.1
   H2O [cytosol] + ATP [cytosol] + Phosphate [extracellular space] <-> ADP [cytosol] + 2 Phosphate [cytosol] + H+ [cytosol]
   Genes: RLEG3_RS09850 and RLEG3_RS00880 and RLEG3_RS00895 and RLEG3_RS00885 and RLEG3_RS00890

5. zinc transport via ABC system (rxn05150_c0), EC 3.A.1.15.-, 7.2.2.s
   H2O [cytosol] + ATP [cytosol] + Zn2+ [extracellular space] -> ADP [cytosol] + Phosphate [cytosol] + Zn2+ [cytosol] + H+ [cytosol]
   Genes: RLEG3_RS13585 and RLEG3_RS03490 and RLEG3_RS03485 and RLEG3_RS13575 and RLEG3_RS13580 and RLEG3_RS03480

6. K(+)-importing ATPase (rxn10168_c0), EC 3.6.3.10, 3.6.3.12, 7.2.2.d
   H2O [cytosol] + ATP [cytosol] + K+ [extracellular space] -> ADP [cytosol] + Phosphate [cytosol] + H+ [cytosol] + K+ [cytosol]
   Genes: RLEG3_RS26800 or RLEG3_RS26805 or RLEG3_RS26795

7. FMN-dependent monooxygenase (taurine) (rxn05737_c0), EC 1.14.14.5
   O2 + Taurine + FMNH2 -> H2O + FMN + H+ + Sulfite + Aminoacetaldehyde  (cytosol)
   Genes: RLEG3_RS11740 and RLEG3_RS31375

8. sulfate-transporting ATPase (rxn05153_c0), EC 3.6.3.25
   H2O [cytosol] + ATP [cytosol] + Sulfate [extracellular space] -> ADP [cytosol] + Phosphate [cytosol] + Sulfate [cytosol] + H+ [cytosol]
   Genes: RLEG3_RS26770 and RLEG3_RS26760 and RLEG3_RS26765 and RLEG3_RS26755 and RLEG3_RS26700

9. ATP phosphohydrolase (ferric-ion-transporting) (rxn05195_c0), EC 3.6.3.30, 7.2.2.e
   H2O [cytosol] + ATP [cytosol] + fe3 [extracellular space] -> ADP [cytosol] + Phosphate [cytosol] + H+ [cytosol] + fe3 [cytosol]

10. Mercury (Hg+2) ABC transporter (rxn10343_c0)
   H2O [cytosol] + ATP [cytosol] + Hg2+ [cytosol] -> ADP [cytosol] + Phosphate [cytosol] + H+ [cytosol] + Hg2+ [extracellular space]
   Genes: RLEG3_RS19280 and RLEG3_RS28050

11. FMNH2-dependent monooxygenase (ethanesulfonate) (rxn08469_c0)
   O2 + FMNH2 + ethanesulfonate -> H2O + FMN + H+ + Acetaldehyde + Sulfite  (cytosol)
   Genes: RLEG3_RS11740 and RLEG3_RS31375

12. thiosulfate transport via ABC system (rxn05176_c0), EC 3.6.3.25, 7.3.2.d
   H2O [cytosol] + ATP [cytosol] + H2S2O3 [extracellular space] -> ADP [cytosol] + Phosphate [cytosol] + H+ [cytosol] + H2S2O3 [cytosol]
   Genes: RLEG3_RS26770 or (RLEG3_RS26700 and RLEG3_RS26755)

13. FMNH2-dependent monooxygenase (rxn08467_c0), EC 1.14.14.5
   O2 + FMNH2 + Isethionate -> H2O + FMN + H+ + Sulfite + Glycolaldehyde  (cytosol)
   Genes: RLEG3_RS11740 and RLEG3_RS31375